A KEGG organism pathway
Organism: Streptococcus suis SS12 (serotype 1/2) (Prokaryotes > Bacteria > Bacilli > Streptococcus)
The steps and any description are KEGG's general ones. This genome's genes are matched to them by orthology.

[Reactions]
  5-Amino-6-(5'-phospho-D-ribitylamino)uracil => 5-Amino-6-(1-D-ribitylamino)uracil. 5-Amino-6-(5'-phospho-D-ribitylamino)uracil + H2O <=> 5-Amino-6-(1-D-ribitylamino)uracil + Orthophosphate (R07280, EC 3.1.3.104). Catalysed by 5-amino-6-(5-phospho-D-ribitylamino)uracil phosphatase: SSU12_1719.
  Riboflavin => FMN. ATP + Riboflavin <=> ADP + FMN (R00549, EC 2.7.1.26). Catalysed by riboflavin kinase / FMN adenylyltransferase: ribC (SSU12_1023).
  FMN => FAD. ATP + FMN <=> Diphosphate + FAD (R00161, EC 2.7.7.2). Catalysed by riboflavin kinase / FMN adenylyltransferase: ribC.
  Dimethylallyl diphosphate => Dimethylallyl phosphate. Dimethylallyl diphosphate + H2O <=> Dimethylallyl phosphate + Orthophosphate (R12896, EC 3.6.1.-). Catalysed by ADP-ribose diphosphatase: SSU12_1528.
  Prenol => Dimethylallyl phosphate. Prenol + ATP <=> Dimethylallyl phosphate + ADP (R12897, EC 2.7.1.-). Catalysed by hydroxyethylthiazole kinase: SSU12_0686.

Name of this pathway: Riboflavin metabolism - Streptococcus suis SS12 (serotype 1/2)
KEGG pathway suo00740
Class: Metabolism > Metabolism of cofactors and vitamins
